Lactobacillus taiwanensis strain 107u (Tjmoutinho/Lactobacillus): Glycine, serine and threonine metabolism
Organism: Lactobacillus taiwanensis
7 reactions and 9 genes.
The model file names no subsystems; reactions are grouped by the subsystem or pathway that their identifiers have in BiGG, VMH, KEGG or MetaCyc, so a group may be only a fragment of its pathway.

- ATP + L-Aspartate <-> ADP + 4-Phospho-L-aspartate in the cytosol. ATP:L-aspartate 4-phosphotransferase (EC 2.7.2.4), encoded by 508451_._21_._peg_._1366 or 508451_._21_._peg_._139.
- NADPH + H+ + 4-Phospho-L-aspartate -> NADP + Phosphate + L-Aspartate4-semialdehyde in the cytosol. L-Aspartate-4-semialdehyde:NADP+ oxidoreductase (phosphorylating) (EC 1.2.1.11), encoded by 508451_._21_._peg_._132 or 508451_._21_._peg_._132.
- ATP + Glycerate <-> ADP + H+ + 3-Phosphoglycerate in the cytosol. ATP:(R)-glycerate 3-phosphotransferase (EC 2.7.1.31), encoded by 508451_._21_._peg_._1363 or 508451_._21_._peg_._1134.
- NADP + Choline <-> NADPH + H+ + Betaine aldehyde in the cytosol. rxn12191 (EC 1.1.1.-, 1.1.1.1), encoded by 508451_._21_._peg_._1587 or 508451_._21_._peg_._1617 or 508451_._21_._peg_._571.
- NAD + Choline <-> NADH + H+ + Betaine aldehyde in the cytosol. choline dehydrogenase (EC 1.1.1.1), encoded by 508451_._21_._peg_._1587 or 508451_._21_._peg_._1617 or 508451_._21_._peg_._571.
- S-Adenosyl-homocysteine + H+ + Sarcosine -> S-Adenosyl-L-methionine + Glycine in the cytosol. S-Adenosyl-L-methionine:glycine N-methyltransferase (EC 2.1.1.156, 2.1.1.162, 2.1.1.20), no gene assigned.
- H2O + Glycine + 5-10-Methylenetetrahydrofolate <-> L-Serine + Tetrahydrofolate in the cytosol. 5,10-Methylenetetrahydrofolate:glycine hydroxymethyltransferase (EC 2.1.2.1), encoded by 508451_._21_._peg_._1937.

Genes: 508451_._21_._peg_._1366, 508451_._21_._peg_._139, 508451_._21_._peg_._1363, 508451_._21_._peg_._1134, 508451_._21_._peg_._1937, 508451_._21_._peg_._132, 508451_._21_._peg_._1587, 508451_._21_._peg_._1617, 508451_._21_._peg_._571